Citric acid cycle in Campylobacter jejuni subsp jejuni 53161
Subsystem of AGORA2 Campylobacter jejuni subsp jejuni 53161, a genome-scale metabolic model of Campylobacter jejuni subsp jejuni 53161, version 2.01. It holds 19 reactions and 22 genes.

1. succinate dehyrdogenase, EC 1.3.99.1
   FADH2 + Ubiquinone-8 ⇌ FAD + Ubiquinol-8  (cytosol)
   Genes: (CJE14_RS02120 or CJE14_RS06535) and (CJE14_RS02125 or CJE14_RS06530)

2. aconitase (half-reaction A, Citrate hydro-lyase), EC 4.2.1.3
   Citrate ⇌ cis-Aconitate + H2O  (cytosol)
   Genes: CJE14_RS01825

3. aconitase (half-reaction B, Isocitrate hydro-lyase), EC 4.2.1.3
   cis-Aconitate + H2O ⇌ Isocitrate  (cytosol)
   Genes: CJE14_RS01825

4. Isocitrate Dehydrogenase (NADP), EC 1.1.1.42
   Isocitrate + NADP+ → 2-Oxoglutarate + CO2 + NADPH  (cytosol)
   Genes: 889220.3.374_10.peg or 889220.3.374_10.peg

5. 2-oxoglutarate synthase (rev), EC 1.2.7.3
   CO2 + Reduced ferredoxin + Succinyl-CoA ⇌ 2-Oxoglutarate + CoA + Oxidized ferredoxin + H+  (cytosol)
   Genes: CJE14_RS06250 or CJE14_RS06240 or CJE14_RS06245 or CJE14_RS06255

6. citrate synthase, EC 2.3.3.1, 2.3.3.16, 2.3.3.3
   Acetyl-CoA + H2O + Oxaloacetate → Citrate + CoA + H+  (cytosol)

7. Oxaloacetate synthase, reversible, EC 2.3.3.1, 2.3.3.3, 4.1.3.7
   Citrate + CoA + H+ ⇌ Acetyl-CoA + H2O + Oxaloacetate  (cytosol)
   Genes: 889220.3.997.peg

8. Malate Dehydrogenase, EC 1.1.1.299, 1.1.1.37
   L-malate + NAD+ ⇌ H+ + NADH + Oxaloacetate  (cytosol)
   Genes: 889220.3.375_38.peg

9. ITP oxaloacetate carboxy lyase adding ITP phosphoenolpyruvate forming, irreversible
   ITP(3-) + Oxaloacetate → CO2 + IDP(3-) + Phosphoenolpyruvate  (cytosol)
   Genes: CJE14_RS00505

10. phosphoenolpyruvate carboxykinase, EC 4.1.1.49
   ATP + Oxaloacetate → ADP + CO2 + Phosphoenolpyruvate  (cytosol)
   Genes: 889220.3.1511_20.peg

11. fumarate reductase, EC 1.3.99.1
   Fumarate + Menaquinol 8 → Menaquinone 8 + Succinate  (cytosol)
   Genes: (CJE14_RS02125 or CJE14_RS06530) or unknown genes and WP_002854193.1 and unknown genes or ((CJE14_RS06530 or CJE14_RS02125) and (CJE14_RS06535 or CJE14_RS02120))

12. Malate dehydrogenase (menaquinone 8 as acceptor), EC 1.1.5.4
   L-malate + Menaquinone 8 → Menaquinol 8 + Oxaloacetate  (cytosol)
   Genes: 889220.3.491_40.peg

13. succinate dehydrogenase, EC 1.3.5.2
   FAD + Succinate ⇌ FADH2 + Fumarate  (cytosol)
   Genes: ((CJE14_RS06535 or CJE14_RS02120) and (CJE14_RS06530 or CJE14_RS02125) and unknown gene) or WP_002854193.1

14. fumarate reductase, EC 1.3.99.1
   Fumarate + Ubiquinol-8 → Ubiquinone-8 + Succinate  (cytosol)

15. succinate dehydrogenase (irreversible), EC 1.3.5.2
   Ubiquinone-8 + Succinate → Fumarate + Ubiquinol-8  (cytosol)

16. Fumarase, EC 4.2.1.2
   Fumarate + H2O ⇌ L-malate  (cytosol)
   Genes: 889220.3.1331_36.peg or 889220.3.200_36.peg

17. (S)-Malate:FAD oxidoreductase, irreversible
   FAD + L-malate → FADH2 + Oxaloacetate  (cytosol)
   Genes: CJE14_RS05765 or WP_002869934.1

18. Malate dehydrogenase (ubiquinone 8 as acceptor), EC 1.1.5.4
   L-malate + Ubiquinone-8 → Oxaloacetate + Ubiquinol-8  (cytosol)
   Genes: 889220.3.491_40.peg

19. succinyl-CoA synthetase (ADP-forming), EC 6.2.1.5
   ATP + CoA + Succinate ⇌ ADP + phosphate + Succinyl-CoA  (cytosol)
   Genes: 889220.3.376_21.peg or 889220.3.377_20.peg

Genes: CJE14_RS01825, CJE14_RS02125, CJE14_RS06530, WP_002854193.1, CJE14_RS06535, CJE14_RS02120, 889220.3.1331_36.peg, 889220.3.200_36.peg, 889220.3.374_10.peg, CJE14_RS05765, WP_002869934.1, 889220.3.375_38.peg, 889220.3.491_40.peg, CJE14_RS00505, 889220.3.997.peg, CJE14_RS06250, CJE14_RS06240, CJE14_RS06245, CJE14_RS06255, 889220.3.1511_20.peg, 889220.3.376_21.peg, 889220.3.377_20.peg